Ascorbate and aldarate metabolism - Mycobacterium tuberculosis CAS/NITR204
KEGG pathway mtuc00053
Organism: Mycobacterium tuberculosis CAS/NITR204 (Prokaryotes > Bacteria > Actinomycetota > Mycobacterium)
Projected from a reference pathway through KEGG orthologs, so not all of it need apply to this organism.
Class: Metabolism > Carbohydrate metabolism

Reactions:
  UDP-glucose => UDP-glucuronate. UDP-glucose + H2O + 2 NAD+ <=> UDP-glucuronate + 2 NADH + 2 H+ (R00286, EC 1.1.1.22). Catalysed by UDPglucose 6-dehydrogenase: J113_02340.
  D-Glucuronolactone <=> D-Glucarate. D-Glucuronolactone + NAD+ + 2 H2O <=> D-Glucarate + NADH + H+ (R02957, EC 1.2.1.3). Catalysed by aldehyde dehydrogenase (NAD+): J113_01045, J113_01575, J113_05420, J113_22975.
  2,5-Dioxopentanoate <=> 2-Oxoglutarate. 2,5-Dioxopentanoate + NADP+ + H2O <=> 2-Oxoglutarate + NADPH + H+ (R00264, EC 1.2.1.3). Catalysed by aldehyde dehydrogenase (NAD+): J113_01045, J113_01575, J113_05420, J113_22975.
